Clostridium_bartlettii (ChildrenGutMicrobialGEMs): Arginine and proline metabolism
Organism: Intestinibacter bartlettii
14 reactions.

1. L-Proline:NAD+ 5-oxidoreductase (rxn00929), EC 1.5.1.2
   NAD + L-Proline ⇌ H+ + NADH + 1-Pyrroline-5-carboxylate  (cyrosol)

2. L-Proline:NADP+ 5-oxidoreductase (rxn00931), EC 1.5.1.2
   NADP + L-Proline ⇌ H+ + NADPH + 1-Pyrroline-5-carboxylate  (cyrosol)

3. N2-Acetyl-L-ornithine:2-oxoglutarate aminotransferase (rxn01637), EC 2.6.1.11
   2-Oxoglutarate + N-Acetylornithine ⇌ L-Glutamate + 2-Acetamido-5-oxopentanoate  (cyrosol)

4. ATP:L-glutamate 5-phosphotransferase (rxn00179), EC 2.7.2.11
   H+ + ATP + L-Glutamate ⇌ ADP + L-Glutamyl 5-phosphate  (cyrosol)

5. L-Glutamate-5-semialdehyde:NADP+ 5-oxidoreductase (phosphorylationg) (rxn02373), EC 1.2.1.41
   NADPH + L-Glutamyl 5-phosphate → Phosphate + NADP + L-Glutamate5-semialdehyde  (cyrosol)

6. L-glutamate 5-semialdehyde dehydratase (spontaneous) (rxn02374)
   L-Glutamate5-semialdehyde → H+ + H2O + 1-Pyrroline-5-carboxylate  (cyrosol)
   Genes: unknown gene

7. Acetyl-CoA:L-glutamate N-acetyltransferase (rxn00192), EC 2.3.1.1
   Acetyl-CoA + L-Glutamate → H+ + CoA + N-Acetyl-L-glutamate  (cyrosol)

8. N2-Acetyl-L-ornithine:L-glutamate N-acetyltransferase (rxn01636), EC 2.3.1.35
   L-Glutamate + N-Acetylornithine ⇌ N-Acetyl-L-glutamate + Ornithine  (cyrosol)

9. Carbamoyl-phosphate:L-ornithine carbamoyltransferase (rxn01019), EC 2.1.3.3
   Carbamoylphosphate + Ornithine → 2 H+ + Phosphate + Citrulline  (cyrosol)

10. L-Ornithine carboxy-lyase (rxn00470), EC 4.1.1.17
   H+ + Ornithine → CO2 + Putrescine  (cyrosol)
   Genes: unknown gene

11. ATP:N-acetyl-L-glutamate 5-phosphotransferase (rxn01917), EC 2.7.2.8
   H+ + ATP + N-Acetyl-L-glutamate ⇌ ADP + n-acetylglutamyl-phosphate  (cyrosol)

12. N-Acetyl-L-glutamate-5-semialdehyde:NADP+ 5-oxidoreductase (rxn02465), EC 1.2.1.38
   NADPH + n-acetylglutamyl-phosphate → Phosphate + NADP + 2-Acetamido-5-oxopentanoate  (cyrosol)

13. 4-Aminobutyraldehyde:NAD+ oxidoreductase (rxn01459), EC 1.2.1.3
   H2O + NADP + 4-Aminobutanal → 2 H+ + NADPH + GABA  (cyrosol)

14. 4-aminobutanal:NAD+ 1-oxidoreductase (rxn01851), EC 1.2.1.-
   H2O + NAD + 4-Aminobutanal → 2 H+ + NADH + GABA  (cyrosol)